A KEGG organism pathway
Organism: Nitratiruptor sp. SB155-2 (Prokaryotes > Bacteria > Campylobacterota > Nitratiruptor)
Projected from a reference pathway through KEGG orthologs, so not all of it need apply to this organism.

## Reaction sequence 1
(1) Pyruvate => (S)-2-Acetolactate. (S)-2-Acetolactate + CO2 <=> 2 Pyruvate (R00226, EC 2.2.1.6). Catalysed by acetolactate synthase I/II/III large subunit: ilvI (NIS_0810); acetolactate synthase I/III small subunit: ilvH (NIS_0811).
(2) (S)-2-Acetolactate <=> 3-Hydroxy-3-methyl-2-oxobutanoic acid (R05071, EC 1.1.1.86). Catalysed by ketol-acid reductoisomerase: ilvC (NIS_1161).
(3) 3-Hydroxy-3-methyl-2-oxobutanoic acid => (R)-2,3-Dihydroxy-3-methylbutanoate. (R)-2,3-Dihydroxy-3-methylbutanoate + NADP+ <=> 3-Hydroxy-3-methyl-2-oxobutanoic acid + NADPH + H+ (R04440, EC 1.1.1.86). Catalysed by ketol-acid reductoisomerase: ilvC.
  Alternative to steps 2-3: (S)-2-Acetolactate => (R)-2,3-Dihydroxy-3-methylbutanoate. (R)-2,3-Dihydroxy-3-methylbutanoate + NADP+ <=> (S)-2-Acetolactate + NADPH + H+ (R04439, EC 1.1.1.86). Catalysed by ketol-acid reductoisomerase: ilvC.
(4) (R)-2,3-Dihydroxy-3-methylbutanoate => 3-Methyl-2-oxobutanoic acid. (R)-2,3-Dihydroxy-3-methylbutanoate <=> 3-Methyl-2-oxobutanoic acid + H2O (R04441, EC 4.2.1.9). Catalysed by dihydroxy-acid dehydratase: ilvD (NIS_0126).
(5) 3-Methyl-2-oxobutanoic acid <=> L-Valine. L-Valine + 2-Oxoglutarate <=> 3-Methyl-2-oxobutanoic acid + L-Glutamate (R01214, EC 2.6.1.42). Catalysed by branched-chain amino acid aminotransferase: ilvE (NIS_1542).
(6) New starting compound: 2-Oxobutanoate => (S)-2-Aceto-2-hydroxybutanoate. Pyruvate + 2-Oxobutanoate <=> (S)-2-Aceto-2-hydroxybutanoate + CO2 (R08648, EC 2.2.1.6). Catalysed by acetolactate synthase I/II/III large subunit: ilvI; acetolactate synthase I/III small subunit: ilvH.
(7) (S)-2-Aceto-2-hydroxybutanoate <=> (R)-3-Hydroxy-3-methyl-2-oxopentanoate (R05069, EC 1.1.1.86). Catalysed by ketol-acid reductoisomerase: ilvC.
(8) (R)-3-Hydroxy-3-methyl-2-oxopentanoate => (R)-2,3-Dihydroxy-3-methylpentanoate. (R)-2,3-Dihydroxy-3-methylpentanoate + NADP+ <=> (R)-3-Hydroxy-3-methyl-2-oxopentanoate + NADPH + H+ (R05068, EC 1.1.1.86). Catalysed by ketol-acid reductoisomerase: ilvC.
(9) (R)-2,3-Dihydroxy-3-methylpentanoate => (S)-3-Methyl-2-oxopentanoic acid. (R)-2,3-Dihydroxy-3-methylpentanoate <=> (S)-3-Methyl-2-oxopentanoic acid + H2O (R05070, EC 4.2.1.9). Catalysed by dihydroxy-acid dehydratase: ilvD.
(10) (S)-3-Methyl-2-oxopentanoic acid <=> L-Isoleucine. L-Isoleucine + 2-Oxoglutarate <=> (S)-3-Methyl-2-oxopentanoic acid + L-Glutamate (R02199, EC 2.6.1.42). Catalysed by branched-chain amino acid aminotransferase: ilvE.

## Reaction sequence 2
(1) L-Glutamate => N-Acetyl-L-glutamate. Acetyl-CoA + L-Glutamate <=> CoA + N-Acetyl-L-glutamate (R00259, EC 2.3.1.1). Catalysed by amino-acid N-acetyltransferase: NIS_0782; glutamate N-acetyltransferase / amino-acid N-acetyltransferase: argJ (NIS_0318).
(2) N-Acetyl-L-glutamate => N-Acetyl-L-glutamate 5-phosphate. ATP + N-Acetyl-L-glutamate <=> ADP + N-Acetyl-L-glutamate 5-phosphate (R02649, EC 2.7.2.8). Catalysed by acetylglutamate kinase: argB (NIS_1042).
(3) N-Acetyl-L-glutamate 5-phosphate => N-Acetyl-L-glutamate 5-semialdehyde. N-Acetyl-L-glutamate 5-semialdehyde + Orthophosphate + NADP+ <=> N-Acetyl-L-glutamate 5-phosphate + NADPH + H+ (R03443, EC 1.2.1.38). Catalysed by N-acetyl-gamma-glutamyl-phosphate reductase: argC (NIS_1312).
(4) N-Acetyl-L-glutamate 5-semialdehyde => N-Acetylornithine. N-Acetylornithine + 2-Oxoglutarate <=> N-Acetyl-L-glutamate 5-semialdehyde + L-Glutamate (R02283, EC 2.6.1.11). Catalysed by acetylornithine/N-succinyldiaminopimelate aminotransferase: NIS_1065.
(5) N-Acetylornithine => L-Ornithine. N-Acetylornithine + L-Glutamate <=> L-Ornithine + N-Acetyl-L-glutamate (R02282, EC 2.3.1.35). Catalysed by glutamate N-acetyltransferase / amino-acid N-acetyltransferase: argJ.

## Reaction sequence 3
(1) 3-Methyl-2-oxobutanoic acid + Acetyl-CoA => alpha-Isopropylmalate. alpha-Isopropylmalate + CoA <=> Acetyl-CoA + 3-Methyl-2-oxobutanoic acid + H2O (R01213, EC 2.3.3.13). Catalysed by 2-isopropylmalate synthase: leuA (NIS_1407).
(2) alpha-Isopropylmalate => (2R,3S)-3-Isopropylmalate. alpha-Isopropylmalate <=> 2-Isopropylmaleate + H2O (R03968, EC 4.2.1.33). Catalysed by 3-isopropylmalate/(R)-2-methylmalate dehydratase large subunit: leuC (NIS_1669); 3-isopropylmalate/(R)-2-methylmalate dehydratase small subunit: leuD (NIS_0726). Then: (2R,3S)-3-Isopropylmalate <=> 2-Isopropylmaleate + H2O (R04001, EC 4.2.1.33). Catalysed by 3-isopropylmalate/(R)-2-methylmalate dehydratase large subunit: leuC; 3-isopropylmalate/(R)-2-methylmalate dehydratase small subunit: leuD.
(3) (2R,3S)-3-Isopropylmalate => 4-Methyl-2-oxopentanoate. (2R,3S)-3-Isopropylmalate + NAD+ <=> (2S)-2-Isopropyl-3-oxosuccinate + NADH + H+ (R04426, EC 1.1.1.85). Catalysed by 3-isopropylmalate dehydrogenase: leuB (NIS_0727). Then: 4-Methyl-2-oxopentanoate + CO2 <=> (2S)-2-Isopropyl-3-oxosuccinate (R01652). Non-enzymatic.

## Reaction sequence 4
(1) Pyruvate + Thiamin diphosphate => 2-(alpha-Hydroxyethyl)thiamine diphosphate. Pyruvate + Thiamin diphosphate <=> 2-(alpha-Hydroxyethyl)thiamine diphosphate + CO2 (R00014, EC 1.2.4.1, 2.2.1.6). Catalysed by pyruvate dehydrogenase E1 component subunit alpha: NIS_0934; pyruvate dehydrogenase E1 component subunit beta: NIS_0933; acetolactate synthase I/II/III large subunit: ilvI; acetolactate synthase I/III small subunit: ilvH.
(2) 2-(alpha-Hydroxyethyl)thiamine diphosphate + Enzyme N6-(lipoyl)lysine <=> [Dihydrolipoyllysine-residue acetyltransferase] S-acetyldihydrolipoyllysine + Thiamin diphosphate (R03270, EC 1.2.4.1). Catalysed by pyruvate dehydrogenase E1 component subunit alpha: NIS_0934; pyruvate dehydrogenase E1 component subunit beta: NIS_0933.
(3) [Dihydrolipoyllysine-residue acetyltransferase] S-acetyldihydrolipoyllysine => Acetyl-CoA + Enzyme N6-(dihydrolipoyl)lysine. Acetyl-CoA + Enzyme N6-(dihydrolipoyl)lysine <=> CoA + [Dihydrolipoyllysine-residue acetyltransferase] S-acetyldihydrolipoyllysine (R02569, EC 2.3.1.12). Catalysed by pyruvate dehydrogenase E2 component (dihydrolipoyllysine-residue acetyltransferase): NIS_0932.
  Alternative to steps 1-3: Pyruvate => Acetyl-CoA. Pyruvate + CoA + NAD+ <=> Acetyl-CoA + CO2 + NADH + H+ (R00209, EC 1.2.1.104). Catalysed by pyruvate dehydrogenase E1 component subunit alpha: NIS_0934; pyruvate dehydrogenase E1 component subunit beta: NIS_0933; dihydrolipoyl dehydrogenase: NIS_0931; pyruvate dehydrogenase E2 component (dihydrolipoyllysine-residue acetyltransferase): NIS_0932. Alternatively: 2 Reduced ferredoxin + Acetyl-CoA + CO2 + 2 H+ <=> 2 Oxidized ferredoxin + Pyruvate + CoA (R01196, EC 1.2.7.1, 1.2.7.11). Catalysed by pyruvate ferredoxin oxidoreductase alpha subunit: NIS_1603; pyruvate ferredoxin oxidoreductase beta subunit: NIS_1602; pyruvate ferredoxin oxidoreductase delta subunit: NIS_1604; pyruvate ferredoxin oxidoreductase gamma subunit: NIS_1605; 2-oxoglutarate/2-oxoacid ferredoxin oxidoreductase subunit alpha: NIS_0842; 2-oxoglutarate/2-oxoacid ferredoxin oxidoreductase subunit beta: NIS_0843. Alternatively: Pyruvate + CoA + Oxidized flavodoxin <=> Acetyl-CoA + CO2 + Reduced flavodoxin (R10866, EC 1.2.8.1). Catalysed by pyruvate synthase (flavodoxin) subunit B: NIS_1602; pyruvate synthase (flavodoxin) subunit C: NIS_1605; pyruvate synthase (flavodoxin) subunit D: NIS_1604.
(4) Enzyme N6-(dihydrolipoyl)lysine => Enzyme N6-(lipoyl)lysine. Enzyme N6-(dihydrolipoyl)lysine + NAD+ <=> Enzyme N6-(lipoyl)lysine + NADH + H+ (R07618, EC 1.8.1.4). Catalysed by dihydrolipoyl dehydrogenase: NIS_0931.

## Reaction sequence 5 (genes listed for only part of it)
(1) Oxaloacetate + Acetyl-CoA => Citrate. Reaction R00351. No gene is listed for this step.
(2) Citrate => Isocitrate. Citrate <=> cis-Aconitate + H2O (R01325, EC 4.2.1.3). Catalysed by aconitate hydratase 2 / 2-methylisocitrate dehydratase: acnB (NIS_0828). Then: Isocitrate <=> cis-Aconitate + H2O (R01900, EC 4.2.1.3). Catalysed by aconitate hydratase 2 / 2-methylisocitrate dehydratase: acnB. Alternatively: Citrate <=> Isocitrate (R01324, EC 4.2.1.3). Catalysed by aconitate hydratase 2 / 2-methylisocitrate dehydratase: acnB.
(3) Isocitrate => 2-Oxoglutarate. Isocitrate + NADP+ <=> Oxalosuccinate + NADPH + H+ (R01899, EC 1.1.1.42). Catalysed by isocitrate dehydrogenase: NIS_0834. Then: Oxalosuccinate <=> 2-Oxoglutarate + CO2 (R00268, EC 1.1.1.42). Catalysed by isocitrate dehydrogenase: NIS_0834. Alternatively: Isocitrate + NADP+ <=> 2-Oxoglutarate + CO2 + NADPH + H+ (R00267, EC 1.1.1.42). Catalysed by isocitrate dehydrogenase: NIS_0834.

## Reaction sequence 6 (genes listed for only part of it)
(1) Pyruvate => (R)-2-Methylmalate. Reaction R07399. No gene is listed for this step.
(2) (R)-2-Methylmalate => 2-Methylmaleate. (R)-2-Methylmalate <=> 2-Methylmaleate + H2O (R03896, EC 4.2.1.35). Catalysed by 3-isopropylmalate/(R)-2-methylmalate dehydratase large subunit: leuC; 3-isopropylmalate/(R)-2-methylmalate dehydratase small subunit: leuD.
(3) 2-Methylmaleate => D-erythro-3-Methylmalate. 2-Methylmaleate + H2O <=> D-erythro-3-Methylmalate (R03898, EC 4.2.1.35). Catalysed by 3-isopropylmalate/(R)-2-methylmalate dehydratase large subunit: leuC; 3-isopropylmalate/(R)-2-methylmalate dehydratase small subunit: leuD.
(4) D-erythro-3-Methylmalate => 2-Oxobutanoate. 2-Oxobutanoate + CO2 + NADH + H+ <=> D-erythro-3-Methylmalate + NAD+ (R00994, EC 1.1.1.85). Catalysed by 3-isopropylmalate dehydrogenase: leuB.

## Further reactions
  L-Aspartate => 4-Phospho-L-aspartate. ATP + L-Aspartate <=> ADP + 4-Phospho-L-aspartate (R00480, EC 2.7.2.4). Catalysed by aspartate kinase: NIS_1140.
  4-Phospho-L-aspartate => L-Aspartate 4-semialdehyde. L-Aspartate 4-semialdehyde + Orthophosphate + NADP+ <=> 4-Phospho-L-aspartate + NADPH + H+ (R02291, EC 1.2.1.11). Catalysed by aspartate-semialdehyde dehydrogenase: NIS_0488.
  Links 2-Oxoglutarate + L-Phenylalanine and L-Glutamate + Phenylpyruvate. L-Phenylalanine + 2-Oxoglutarate <=> Phenylpyruvate + L-Glutamate (R00694, EC 2.6.1.1). Catalysed by aspartate aminotransferase: NIS_0815.
  Links 2-Oxoglutarate + L-Tyrosine and L-Glutamate + 3-(4-Hydroxyphenyl)pyruvate. L-Tyrosine + 2-Oxoglutarate <=> 3-(4-Hydroxyphenyl)pyruvate + L-Glutamate (R00734, EC 2.6.1.1). Catalysed by aspartate aminotransferase: NIS_0815.
  2-Oxoglutarate => Succinyl-CoA. 2 Reduced ferredoxin + Succinyl-CoA + CO2 + 2 H+ <=> 2 Oxidized ferredoxin + 2-Oxoglutarate + CoA (R01197, EC 1.2.7.11, 1.2.7.3). Catalysed by 2-oxoglutarate/2-oxoacid ferredoxin oxidoreductase subunit alpha: NIS_0842; 2-oxoglutarate/2-oxoacid ferredoxin oxidoreductase subunit beta: NIS_0843; 2-oxoglutarate ferredoxin oxidoreductase subunit delta: NIS_0841; 2-oxoglutarate ferredoxin oxidoreductase subunit gamma: NIS_0844.
  2-Oxoglutarate => Succinyl-CoA. 2-Oxoglutarate + CoA + NAD+ <=> Succinyl-CoA + CO2 + NADH + H+ (R08549, EC 1.2.1.105). Catalysed by dihydrolipoyl dehydrogenase: NIS_0931.
  2-Oxoadipate => Glutaryl-CoA. 2-Oxoadipate + CoA + NAD+ <=> Glutaryl-CoA + CO2 + NADH + H+ (R01933, EC 1.2.1.-). Catalysed by dihydrolipoyl dehydrogenase: NIS_0931.
  3-Methyl-2-oxobutanoic acid => 2-Methylpropanoyl-CoA. 3-Methyl-2-oxobutanoic acid + CoA + NAD+ <=> 2-Methylpropanoyl-CoA + CO2 + NADH + H+ (R01210, EC 1.2.1.25). Catalysed by dihydrolipoyl dehydrogenase: NIS_0931.
  2-Oxobutanoate => Propanoyl-CoA. 2 Oxidized ferredoxin + 2-Oxobutanoate + CoA <=> 2 Reduced ferredoxin + Propanoyl-CoA + CO2 + 2 H+ (R01199, EC 1.2.7.1). Catalysed by pyruvate ferredoxin oxidoreductase alpha subunit: NIS_1603; pyruvate ferredoxin oxidoreductase beta subunit: NIS_1602; pyruvate ferredoxin oxidoreductase delta subunit: NIS_1604; pyruvate ferredoxin oxidoreductase gamma subunit: NIS_1605.
  2-Oxobutanoate <=> (S)-2-Aminobutanoate. (S)-2-Aminobutanoate + 2-Oxoglutarate <=> 2-Oxobutanoate + L-Glutamate (R10991, EC 2.6.1.42). Catalysed by branched-chain amino acid aminotransferase: ilvE.
  (S)-3-Methyl-2-oxopentanoic acid => (S)-2-Methylbutanoyl-CoA. (S)-3-Methyl-2-oxopentanoic acid + CoA + NAD+ <=> (S)-2-Methylbutanoyl-CoA + CO2 + NADH + H+ (R03171, EC 1.2.1.25). Catalysed by dihydrolipoyl dehydrogenase: NIS_0931.
  Oxaloacetate <=> L-Aspartate. L-Aspartate + 2-Oxoglutarate <=> Oxaloacetate + L-Glutamate (R00355, EC 2.6.1.1). Catalysed by aspartate aminotransferase: NIS_0815.
  alpha-Isopropylmalate => (2R,3S)-3-Isopropylmalate. (2R,3S)-3-Isopropylmalate <=> alpha-Isopropylmalate (R10170, EC 4.2.1.33). Catalysed by 3-isopropylmalate/(R)-2-methylmalate dehydratase large subunit: leuC; 3-isopropylmalate/(R)-2-methylmalate dehydratase small subunit: leuD.
  (2R,3S)-3-Isopropylmalate => 4-Methyl-2-oxopentanoate. (2R,3S)-3-Isopropylmalate + NAD+ <=> 4-Methyl-2-oxopentanoate + CO2 + NADH + H+ (R10052, EC 1.1.1.85). Catalysed by 3-isopropylmalate dehydrogenase: leuB.
  4-Methyl-2-oxopentanoate <=> L-Leucine. L-Leucine + 2-Oxoglutarate <=> 4-Methyl-2-oxopentanoate + L-Glutamate (R01090, EC 2.6.1.42). Catalysed by branched-chain amino acid aminotransferase: ilvE.
  4-Methyl-2-oxopentanoate => 3-Methylbutanoyl-CoA. 4-Methyl-2-oxopentanoate + CoA + NAD+ <=> 3-Methylbutanoyl-CoA + CO2 + NADH + H+ (R01651, EC 1.2.1.25). Catalysed by dihydrolipoyl dehydrogenase: NIS_0931.
  2-(2'-Methylthio)ethylmalic acid <=> 3-(2'-Methylthio)ethylmalic acid (R08620, EC 4.2.1.170). Catalysed by 3-isopropylmalate/(R)-2-methylmalate dehydratase large subunit: leuC.
  Links 2-Oxo-5-methylthiopentanoic acid and Homomethionine. 2-Oxo-5-methylthiopentanoic acid + L-Amino acid <=> Homomethionine + 2-Oxo acid (R08622, EC 2.6.1.-). Catalysed by branched-chain amino acid aminotransferase: ilvE.
  2-(3'-Methylthio)propylmalic acid <=> 3-(3'-Methylthio)propylmalic acid (R08624, EC 4.2.1.170). Catalysed by 3-isopropylmalate/(R)-2-methylmalate dehydratase large subunit: leuC.
  Links 2-Oxo-6-methylthiohexanoic acid and Dihomomethionine. 2-Oxo-6-methylthiohexanoic acid + L-Amino acid <=> Dihomomethionine + 2-Oxo acid (R08626, EC 2.6.1.-). Catalysed by branched-chain amino acid aminotransferase: ilvE.
  2-(4'-Methylthio)butylmalic acid <=> 3-(4'-Methylthio)butylmalic acid (R08628, EC 4.2.1.170). Catalysed by 3-isopropylmalate/(R)-2-methylmalate dehydratase large subunit: leuC.
  2-(5'-Methylthio)pentylmalic acid <=> 3-(5'-Methylthio)pentylmalic acid (R08634, EC 4.2.1.170). Catalysed by 3-isopropylmalate/(R)-2-methylmalate dehydratase large subunit: leuC.
  2-(6'-Methylthio)hexylmalic acid <=> 3-(6'-Methylthio)hexylmalic acid (R08641, EC 4.2.1.170). Catalysed by 3-isopropylmalate/(R)-2-methylmalate dehydratase large subunit: leuC.
  2-(7'-Methylthio)heptylmalic acid <=> 3-(7'-Methylthio)heptylmalic acid (R08645, EC 4.2.1.170). Catalysed by 3-isopropylmalate/(R)-2-methylmalate dehydratase large subunit: leuC.

This pathway is 2-Oxocarboxylic acid metabolism - Nitratiruptor sp. SB155-2.
KEGG pathway nis01210
Class: Pathway map

## Modules complete in this genome
  Valine/isoleucine biosynthesis, pyruvate => valine / 2-oxobutanoate => isoleucine (M00019)
  Ornithine biosynthesis, glutamate => ornithine (M00028)
  Citrate cycle, second carbon oxidation, 2-oxoglutarate => oxaloacetate (M00011)
  Leucine biosynthesis, 2-oxoisovalerate => 2-oxoisocaproate (M00432)
  Pyruvate oxidation, pyruvate => acetyl-CoA (M00307)
